LIHC (SysBioChalmers/EnzymeConstrained_humanModels): Cysteine and methionine metabolism
Organism: Homo sapiens
32 reactions and 45 genes.

- H2O + SAH => adenosine + homocysteine in the cytosol. HMR_3877 (EC 3.3.1.1), encoded by AHCY or AHCYL2 or AHCYL1. PMID 8093102.
- homocysteine + serine => H2O + L-cystathionine in the cytosol. HMR_3879 (EC 4.2.1.22), encoded by CBS. PMID 681363.
- H2O + L-cystathionine => 2-oxobutyrate + cysteine + H+ + NH3 in the cytosol. HMR_3881 (EC 4.4.1.1), encoded by CTH. PMID 10212249, 629532.
- AKG + cysteine <=> glutamate + mercaptopyruvate in the cytosol. HMR_3912 (EC 2.6.1.1, 2.6.1.3), encoded by GOT1 or GOT2. PMID 7426616, 7719646.
- 4-methylthio-2-oxobutanoic acid + glutamate => AKG + methionine in the cytosol. HMR_5391 (EC 2.6.1.5), encoded by TAT.
- 3-sulfopyruvate + glutamate <=> AKG + L-cysteate in the cytosol. HMR_8066 (EC 2.6.1.1, 2.6.1.3), encoded by GOT1 or GOT2.
- ATP + H2O + methionine => Pi + PPi + SAM in the cytosol. HMR_3875 (EC 2.5.1.6), encoded by MAT2B or MAT1A or MAT2A. PMID 7213623.
- H2O + N-acetylmethionine <=> acetate + methionine in the cytosol. HMR_3919 (EC 3.5.1.14), encoded by ABHD14A-ACY1 or ACY1. PMID 9518469.
- H2O + methionine + O2 => 4-methylthio-2-oxobutanoic acid + H+ + H2O2 + NH3 in the cytosol. HMR_5390 (EC 1.4.3.2), encoded by IL4I1.
- H+ + mercaptopyruvate + sulfite => H2S2O3 + pyruvate in the cytosol. HMR_3928 (EC 2.8.1.2), encoded by MPST or TST. PMID 1953758, 851908.
- cysteine + H2O <=> H+ + H2S + NH4+ + pyruvate in the cytosol. L-Cysteine L-Homocysteine-Lyase (Deaminating) (EC 4.4.1.1), encoded by CTH. PMID 10212249, 629532.
- H+ + H2S + serine => cysteine + H2O in the cytosol. HMR_4323 (EC 4.2.1.22), encoded by CBS. PMID 681363.
- cystine + H+ + NADPH <=> 2 cysteine + NADP+ in the cytosol. HMR_3995 (EC 1.8.1.9), encoded by ATG9B or TXNRD2 or TXNRD3 or TXNRD1 or ENSG00000283374. PMID 18042542.
- cysteine + H2O => 2 H+ + H2S + NH3 + pyruvate in the cytosol. HMR_4302 (EC 4.4.1.1, 4.4.1.8), encoded by CTH. PMID 10212249, 629532.
- mercaptopyruvate + sulfite => pyruvate + thiosulfate in the cytosol. 3-Mercaptopyruvate:Cyanide Sulfurtransferase (EC 2.8.1.2), encoded by MPST or TST.
- hydrogen-cyanide + mercaptopyruvate => H+ + pyruvate + thiocyanate in the cytosol. HMR_6518 (EC 2.8.1.2), encoded by MPST or TST.
- 3-mercaptolactate + NAD+ <=> H+ + mercaptopyruvate + NADH in the cytosol. HMR_6519 (EC 1.1.1.27), encoded by LDHB or UEVLD or LDHC or LDHAL6A or LDHAL6B.
- 5-methyl-THF + homocysteine => H+ + methionine + THF in the cytosol. HMR_3917 (EC 2.1.1.13), encoded by MTR. PMID 7961628, 9013615.
- H2O + homocysteine-thiolactone <=> H+ + homocysteine in the cytosol. HMR_3920 (EC 3.1.1.2), encoded by PON1 or PON3 or PON2. PMID 12234471, 11226414.
- methylthioribose-1p => S-methyl-5-thio-D-ribulose-1-phosphate in the cytosol. HMR_5385 (EC 5.3.1.23), encoded by MRI1.
- S-methyl-5-thio-D-ribulose-1-phosphate => 2,3-diketo-5-methylthiopentyl-1-phosphate + H2O in the cytosol. HMR_5386 (EC 4.2.1.109), encoded by APIP.
- 2,3-diketo-5-methylthiopentyl-1-phosphate + H2O => 1,2-dihydroxy-5-(methylthio)pent-1-en-3-one + Pi in the cytosol. 5- (Methylthio)-2, 3-Dioxopentyl-Phosphate Phosphohydrolase (Isomerizing) (EC 3.1.3.77), encoded by ENOPH1.
- 1,2-dihydroxy-5-(methylthio)pent-1-en-3-one + O2 => 3-(methylthio)propionic acid + CO + formate + 2 H+ in the cytosol. HMR_5388 (EC 1.13.11.53), encoded by ADI1 or ENSG00000280830.
- 1,2-dihydroxy-5-(methylthio)pent-1-en-3-one + O2 => 4-methylthio-2-oxobutanoic acid + formate + 2 H+ in the cytosol. 1, 2-Dihydroxy-5- (Methylthio)Pent-1-En-3-One:Oxygen Oxidoreductase (Formate-Forming) (EC 1.13.11.54), encoded by ADI1 or ENSG00000280830.
- CoA + H+ + N-acetylmethionine <=> acetyl-CoA + methionine in the mitochondria. HMR_5418 (EC 2.3.1.1), encoded by NAGS. PMID 12594532, 12459178.
- CoA + H+ + N-acetyl-L-cysteine <=> acetyl-CoA + cysteine in the mitochondria. HMR_5419 (EC 2.3.1.1), encoded by NAGS. PMID 8898873, 7126172.
- hydrogen-cyanide + thiosulfate <=> H+ + sulfite + thiocyanate in the mitochondria. HMR_6520 (EC 2.8.1.1), encoded by MPST or TST. PMID 1953758, 9070219.
- H2O + O2 + sulfite => H2O2 + sulfate in the mitochondria. HMR_4189 (EC 1.8.3.1), encoded by SUOX. PMID 12763039, 16475804, 17459792.
- (S)-3-sulfolactate + NAD+ <=> 3-sulfopyruvate + H+ + NADH in the cytosol. HMR_8068 (EC 1.1.1.37), encoded by MDH1 or MDH1B.
- (S)-3-sulfolactate + NAD+ <=> 3-sulfopyruvate + H+ + NADH in the mitochondria. HMR_8069 (EC 1.1.1.37), encoded by MDH2.
- 3-sulfopyruvate + glutamate <=> AKG + L-cysteate in the mitochondria. HMR_8067 (EC 2.6.1.1, 2.6.1.3), encoded by GOT2.
- DNA + SAM => DNA-5-methylcytosine + H+ + SAH in the nucleus. HMR_8641 (EC 2.1.1.37), encoded by (DNMT3B and DNMT1) or TRDMT1 or DNMT3A or DNMT3L.